A KEGG organism pathway
Organism: Boleophthalmus pectinirostris (great blue-spotted mudskipper) (Eukaryotes > Animals > Fishes > other Teleostei) (part 10 of 13)
The steps and any description are KEGG's general ones. This genome's genes are matched to them by orthology.

Further reactions
Estrone <=> 16alpha-Hydroxyestrone. Estrone + H+ + Oxygen + NADPH <=> 16alpha-Hydroxyestrone + NADP+ + H2O (R02356, EC 1.14.14.1). Catalysed by cytochrome P450 family 3 subfamily A: 110156796, 110158274.
Thymine <=> Thymidine. Thymidine + Orthophosphate <=> Thymine + 2-Deoxy-D-ribose 1-phosphate (R01570, EC 2.4.2.4). Catalysed by thymidine phosphorylase: tymp (110161787).
Thymidine <=> dTMP. ATP + Thymidine <=> ADP + dTMP (R01567, EC 2.7.1.21). Catalysed by thymidine kinase: tk2 (110157008), tk1 (110165222).
dTMP <=> dTDP. dTDP + H2O <=> dTMP + Orthophosphate (R02092, EC 3.6.1.5). Catalysed by apyrase: entpd3, entpd1.
dTDP <=> dTTP. dTTP + H2O <=> dTDP + Orthophosphate (R02095, EC 3.6.1.5). Catalysed by apyrase: entpd3, entpd1.
dTTP <=> dTMP. dTTP + H2O <=> dTMP + Diphosphate (R11323, EC 3.6.1.9, 3.6.1.-). Catalysed by ectonucleotide pyrophosphatase/phosphodiesterase family member 1/3: 110156490, enpp1; putative bifunctional nucleoside triphosphate pyrophosphatase / methyltransferase: asmtl.
Thymidine <=> dTMP. dTMP + H2O <=> Thymidine + Orthophosphate (R01569, EC 3.1.3.5, 3.1.3.89). Catalysed by 5'-nucleotidase: 110155393, nt5c2a, 110162760, 110163787, nt5c1aa, nt5m, 110174141, nt5c2b; 5'-deoxynucleotidase: hddc2; 5'-nucleotidase: nt5e.
iGb4-Cer + UDP-N-acetyl-D-galactosamine <=> (Gal)2 (GalNAc)2 (Glc)1 (Cer)1. UDP-N-acetyl-D-galactosamine + iGb4-Cer <=> UDP + G02977 (R11322, EC 2.4.1.88). Catalysed by globoside alpha-N-acetylgalactosaminyltransferase: 110164356, 110166708.
Thomsen-Friedenreich antigen <=> Sialyl T antigen. CMP-N-acetylneuraminate + Thomsen-Friedenreich antigen <=> CMP + Sialyl T antigen (R05913, EC 2.4.3.4). Catalysed by beta-galactoside alpha-2,3-sialyltransferase (sialyltransferase 4A): 110167397; beta-galactoside alpha-2,3-sialyltransferase (sialyltransferase 4B): st3gal2 (110169582).
Sialyl T antigen <=> (Gal)1 (GalNAc)1 (Neu5Ac)2 (Ser/Thr)1. CMP-N-acetylneuraminate + Sialyl T antigen <=> CMP + G00027 (R05914, EC 2.4.3.3, 2.4.3.7). Catalysed by N-acetylgalactosaminide alpha-2,6-sialyltransferase (sialyltransferase 7C): st6galnac3 (110155713); N-acetylgalactosaminide alpha-2,6-sialyltransferase (sialyltransferase 7D): st6galnac4 (110157454); alpha-N-acetylgalactosaminide alpha-2,6-sialyltransferase (sialyltransferase 7A): 110165448, 110166304; alpha-N-acetylgalactosaminide alpha-2,6-sialyltransferase (sialyltransferase 7B): st6galnac (110165451).
(GalNAc)1 (GlcNAc)1 (Ser/Thr)1 <=> (Gal)1 (GalNAc)1 (GlcNAc)1 (Ser/Thr)1. UDP-D-galactose + G00031 <=> UDP + G00032 (R07628, EC 2.4.1.-). Catalysed by beta-1,4-galactosyltransferase 5: b4galt5.
Biotin <=> Biotinyl-5'-AMP. ATP + Biotin <=> Diphosphate + Biotinyl-5'-AMP (R01074, EC 6.3.4.10, 6.3.4.11, 6.3.4.15, 6.3.4.9). Catalysed by biotin---protein ligase: hlcs (110170317).
Biotinyl-5'-AMP <=> Holo-[carboxylase]. Biotinyl-5'-AMP + Apo-[carboxylase] <=> AMP + Holo-[carboxylase] (R05145, EC 6.3.4.10, 6.3.4.11, 6.3.4.15, 6.3.4.9). Catalysed by biotin---protein ligase: hlcs.
HCO3- <=> CO2. HCO3- + H+ <=> CO2 + H2O (R10092, EC 4.2.1.1). Catalysed by carbonic anhydrase: car15 (110160664), ca14 (110163160), ca12 (110163283), ca6 (110164721), ca5a (110169293), ca8 (110170444), ca7 (110173016); carbonic anhydrase 2: 110161277, 110165516; carbonic anhydrase 4: ca4c (110155898), ca15b (110159623), 110159650, 110161830, ca4a (110165096).
Starch <=> alpha-D-Glucose. Starch + H2O <=> D-Glucose + Starch (R01790, EC 3.2.1.3). Catalysed by maltase-glucoamylase: si.
Starch <=> Dextrin. Starch <=> Dextrin + Maltose (R02112, EC 3.2.1.1). Catalysed by alpha-amylase: 110164085, 110164165, 110164166.
Maltodextrin <=> Maltose. Maltodextrin + H2O <=> Maltose (R11262, EC 3.2.1.1). Catalysed by alpha-amylase: 110164085, 110164165, 110164166.
Maltose <=> D-Glucose. Maltose + H2O <=> 2 D-Glucose (R00028, EC 3.2.1.20). Catalysed by maltase-glucoamylase: si; lysosomal alpha-glucosidase: gaa2, gaa; neutral alpha-glucosidase C: ganc.
S-Adenosyl-L-homocysteine <=> S-Adenosyl-L-methionine. S-Adenosyl-L-methionine + Glycine <=> S-Adenosyl-L-homocysteine + Sarcosine (R00367, EC 2.1.1.20). Catalysed by glycine N-methyltransferase: gnmt (110155508).
6-Pyruvoyltetrahydropterin <=> 6-Lactoyl-5,6,7,8-tetrahydropterin. 6-Lactoyl-5,6,7,8-tetrahydropterin + NADP+ <=> 6-Pyruvoyltetrahydropterin + NADPH + H+ (R04285, EC 1.1.1.184, 1.1.1.21). Catalysed by aldehyde reductase: 110155854; carbonyl reductase 1: 110156802, 110156828, 110156944, 110171218, 110175574.
6-Lactoyl-5,6,7,8-tetrahydropterin <=> Tetrahydrobiopterin. Tetrahydrobiopterin + NADP+ <=> 6-Lactoyl-5,6,7,8-tetrahydropterin + NADPH + H+ (R01813, EC 1.1.1.153). Catalysed by sepiapterin reductase: spra, sprb.
Tetrahydrobiopterin <=> Dihydrobiopterin. Dihydrobiopterin + NADH + H+ <=> Tetrahydrobiopterin + NAD+ (R01793, EC 1.5.1.34). Catalysed by dihydropteridine reductase: qdpra (110153720).
7,8-Dihydrobiopterin <=> Sepiapterin. 7,8-Dihydrobiopterin + NADP+ <=> Sepiapterin + NADPH + H+ (R02975, EC 1.1.1.153, 1.1.1.184). Catalysed by sepiapterin reductase: spra, sprb; carbonyl reductase 1: 110156802, 110156828, 110156944, 110171218, 110175574.
Tetrahydrobiopterin <=> Dihydrobiopterin. Dihydrobiopterin + NADPH + H+ <=> Tetrahydrobiopterin + NADP+ (R01794, EC 1.5.1.34). Catalysed by dihydropteridine reductase: qdpra.
Tetrahydrobiopterin <=> 4a-Hydroxytetrahydrobiopterin. L-Phenylalanine + Tetrahydrobiopterin + Oxygen <=> L-Tyrosine + 4a-Hydroxytetrahydrobiopterin (R07211, EC 1.14.16.1). Catalysed by phenylalanine-4-hydroxylase: pah.
4a-Hydroxytetrahydrobiopterin <=> Dihydrobiopterin. 4a-Hydroxytetrahydrobiopterin <=> Dihydrobiopterin + H2O (R04734, EC 4.2.1.96). Catalysed by 4a-hydroxytetrahydrobiopterin dehydratase: pcbd1 (110162275), 110163966.
Tetrahydrobiopterin <=> 4a-Hydroxytetrahydrobiopterin. L-Tyrosine + Tetrahydrobiopterin + Oxygen <=> 3,4-Dihydroxy-L-phenylalanine + 4a-Hydroxytetrahydrobiopterin (R07212, EC 1.14.16.2). Catalysed by tyrosine 3-monooxygenase: th2, th.
Tetrahydrobiopterin <=> 4a-Hydroxytetrahydrobiopterin. L-Tryptophan + Tetrahydrobiopterin + Oxygen <=> 5-Hydroxy-L-tryptophan + 4a-Hydroxytetrahydrobiopterin (R07213, EC 1.14.16.4). Catalysed by tryptophan 5-monooxygenase: 110162577, tph2, tph1a.
Tetrahydrobiopterin <=> 6-(1'-Hydroxy-2'-oxopropyl)-tetrahydropterin. Tetrahydrobiopterin + NADP+ <=> 6-(1'-Hydroxy-2'-oxopropyl)-tetrahydropterin + NADPH + H+ (R11764, EC 1.1.1.21). Catalysed by aldehyde reductase: 110155854.
6-(1'-Hydroxy-2'-oxopropyl)-tetrahydropterin <=> 6-Pyruvoyltetrahydropterin. 6-(1'-Hydroxy-2'-oxopropyl)-tetrahydropterin + NADP+ <=> 6-Pyruvoyltetrahydropterin + NADPH + H+ (R11763, EC 1.1.1.153). Catalysed by sepiapterin reductase: spra, sprb.
Tetrahydrobiopterin <=> 7,8-Dihydrobiopterin. Tetrahydrobiopterin + NADP+ <=> 7,8-Dihydrobiopterin + NADPH + H+ (R11765, EC 1.5.1.3). Catalysed by dihydrofolate reductase: zgc:153031, 110168481.
Naringenin <=> Naringenin 7-O-beta-D-glucoside. Naringenin 7-O-beta-D-glucoside + H2O <=> Naringenin + beta-D-Glucose (R13081, EC 3.2.1.21). Catalysed by beta-glucosidase: gba3.
N-Acetylneuraminate <=> N-Acetyl-D-mannosamine. N-Acetylneuraminate <=> N-Acetyl-D-mannosamine + Pyruvate (R01811, EC 4.1.3.3). Catalysed by N-acetylneuraminate lyase: npl (110173993).
Tyramine <=> 4-Hydroxyphenylacetaldehyde. Tyramine + H2O + Oxygen <=> 4-Hydroxyphenylacetaldehyde + Ammonia + Hydrogen peroxide (R02382, EC 1.4.3.21, 1.4.3.4). Catalysed by monoamine oxidase: maoa, si:ch211-127i16.2; primary-amine oxidase: 110164074, 110167812.
Very-long-chain acyl-CoA <=> Very-long-chain trans-2,3-dehydroacyl-CoA. Very-long-chain acyl-CoA + NADP+ <=> Very-long-chain trans-2,3-dehydroacyl-CoA + NADPH + H+ (R10828, EC 1.3.1.93). Catalysed by very-long-chain enoyl-CoA reductase: tecrl2a (110165444), tecrb (110166151), 110169504.
1,3-Diaminopropane <=> 3-Aminopropanal. 1,3-Diaminopropane + Oxygen + H2O <=> 3-Aminopropanal + Ammonia + Hydrogen peroxide (R03139, EC 1.4.3.21). Catalysed by primary-amine oxidase: 110164074, 110167812.
(S)-4-Hydroxymandelonitrile <=> Dhurrin. Dhurrin + H2O <=> (S)-4-Hydroxymandelonitrile + beta-D-Glucose (R10035, EC 3.2.1.21). Catalysed by beta-glucosidase: gba3.
Sphinganine <=> Sphinganine 1-phosphate. ATP + Sphinganine <=> ADP + Sphinganine 1-phosphate (R02976, EC 2.7.1.91). Catalysed by sphingosine kinase: 110160669, sphk2, sphk1.
Sphinganine 1-phosphate <=> Ethanolamine phosphate. Sphinganine 1-phosphate <=> Ethanolamine phosphate + Hexadecanal (R02464, EC 4.1.2.27). Catalysed by sphinganine-1-phosphate aldolase: sgpl1.
Ethanolamine phosphate <=> Acetaldehyde. Ethanolamine phosphate + H2O <=> Acetaldehyde + Ammonia + Orthophosphate (R00748, EC 4.2.3.2). Catalysed by ethanolamine-phosphate phospho-lyase: etnppl (110159302).
Sphinganine <=> Dihydroceramide. Dihydroceramide + H2O <=> Fatty acid + Sphinganine (R06518, EC 3.5.1.23). Catalysed by dihydroceramidase: acer3 (110169080); acid ceramidase: asah1b; neutral ceramidase: asah2.
Sphinganine <=> Sphinganine 1-phosphate. Sphinganine 1-phosphate + H2O <=> Sphinganine + Orthophosphate (R06520, EC 3.1.3.4). Catalysed by phospholipid phosphatase: plpp3, plpp2a, plpp1a, 110166120, ppap2d, 110167018, plpp2b, 110173459; sphingosine-1-phosphate phosphatase 1: sgpp1b (110153074), 110153456; sphingosine-1-phosphate phosphotase 2: sgpp2 (110154580).
Phytosphingosine <=> Phytoceramide. Phytoceramide + H2O <=> Fatty acid + Phytosphingosine (R06528, EC 3.5.1.23). Catalysed by acid ceramidase: asah1b; neutral ceramidase: asah2.
N-Acylsphingosine <=> Ceramide 1-phosphate. ATP + N-Acylsphingosine <=> ADP + Ceramide 1-phosphate (R01495, EC 2.7.1.138). Catalysed by ceramide kinase: 110161655, zgc:158263 (110164636), 110169654.
N-Acylsphingosine <=> Sphingosine. Acyl-CoA + Sphingosine <=> CoA + N-Acylsphingosine (R01496, EC 2.3.1.291, 2.3.1.297, 2.3.1.298, 2.3.1.299). Catalysed by sphingoid base N-stearoyltransferase: cers1; sphingoid base N-palmitoyltransferase: cers5, 110158056, cers6; very-long-chain ceramide synthase: 110160161, cers2b, cers2a, 110173536; very-long-chain ceramide synthase / ultra-long-chain ceramide synthase: cers3a, cers3b.
Sphingosine <=> Psychosine. UDP-alpha-D-galactose + Sphingosine <=> UDP + Psychosine (R01928, EC 2.4.1.47). Catalysed by ceramide galactosyltransferase: ugt8.
Sphingosine <=> Sphingosine 1-phosphate. Sphingosine 1-phosphate + H2O <=> Sphingosine + Orthophosphate (R06521, EC 3.1.3.4). Catalysed by phospholipid phosphatase: plpp3, plpp2a, plpp1a, 110166120, ppap2d, 110167018, plpp2b, 110173459; sphingosine-1-phosphate phosphatase 1: sgpp1b, 110153456; sphingosine-1-phosphate phosphotase 2: sgpp2.
Sphingosine <=> Psychosine. Psychosine + H2O <=> D-Galactose + Sphingosine (R13179, EC 3.2.1.46). Catalysed by galactosylceramidase: galcb (110165479).
N-Acylsphingosine <=> Glucosylceramide. Glucosylceramide + H2O <=> D-Glucose + N-Acylsphingosine (R01498, EC 3.2.1.45). Catalysed by glucosylceramidase: gba1 (110163014); non-lysosomal glucosylceramidase: gba2 (110171976).
N-Acylsphingosine <=> Sphingomyelin. Sphingomyelin + H2O <=> N-Acylsphingosine + Choline phosphate (R02541, EC 3.1.4.12). Catalysed by sphingomyelin phosphodiesterase: smpd1 (110158406); sphingomyelin phosphodiesterase 2: smpd2b (110174684); sphingomyelin phosphodiesterase 3: smpd3 (110169745), smpd5 (110171507); sphingomyelin phosphodiesterase 4: smpd4 (110155827); ectonucleotide pyrophosphatase/phosphodiesterase family member 7: 110154383, 110173548, 110175820.
N-Acylsphingosine <=> Galactosylceramide. Galactosylceramide + H2O <=> D-Galactose + N-Acylsphingosine (R03617, EC 3.2.1.46). Catalysed by galactosylceramidase: galcb.
Galactosylceramide <=> GM4. Galactosylceramide + N-Acetylneuraminate <=> GM4 + H2O (R04018, EC 3.2.1.18). Catalysed by sialidase-1: neu1 (110173309); sialidase-2/3/4: 110158600, neu4 (110163690), 110172479, 110172489.
Galactosylceramide <=> Sulfatide. Sulfatide + H2O <=> Galactosylceramide + Sulfate (R04856, EC 3.1.6.8). Catalysed by arylsulfatase A: 110166822, 110166852.
N-Acylsphingosine <=> Ceramide 1-phosphate. Ceramide 1-phosphate + H2O <=> N-Acylsphingosine + Orthophosphate (R06522, EC 3.1.3.4). Catalysed by phospholipid phosphatase: plpp3, plpp2a, plpp1a, 110166120, ppap2d, 110167018, plpp2b, 110173459; sphingosine-1-phosphate phosphatase 1: sgpp1b, 110153456; sphingosine-1-phosphate phosphotase 2: sgpp2.
N-Acylsphingosine <=> Sphingomyelin. N-Acylsphingosine + Phosphatidylcholine <=> Sphingomyelin + 1,2-Diacyl-sn-glycerol (R08969, EC 2.7.8.27). Catalysed by sphingomyelin synthase / ceramide phosphoethanolamine synthase / phosphatidylethanolamine phospholipase C: sgms1a (110157080), sgms2a (110165258), 110170302.
S-(Hydroxymethyl)glutathione <=> S-Formylglutathione. S-(Hydroxymethyl)glutathione + NAD+ <=> S-Formylglutathione + NADH + H+ (R06983, EC 1.1.1.284). Catalysed by S-(hydroxymethyl)glutathione dehydrogenase / alcohol dehydrogenase: adh5, 110153674, 110155256, 110155283, 110155303, 110162195.
S-Formylglutathione <=> Formate. S-Formylglutathione + H2O <=> Formate + Glutathione (R00527, EC 3.1.2.12). Catalysed by S-formylglutathione hydrolase: esd (110166445).
(GlcNAc)2 (Man)5 (Asn)1 <=> (GlcNAc)3 (Man)5 (Asn)1. UDP-N-acetyl-D-glucosamine + G00012 <=> UDP + G00013 (R05983, EC 2.4.1.101). Catalysed by alpha-1,3-mannosyl-glycoprotein beta-1,2-N-acetylglucosaminyltransferase: mgat1b (110163468), mgat1a (110168068).
(GalNAc)2 (GlcA)1 (S)2 <=> DWA-2. G12336 + H2O <=> DWA-2 + N-Acetylgalactosamine 4-sulfate (R07825, EC 3.2.1.35). Catalysed by hyaluronoglucosaminidase: 110154426, 110154427, si:dkey-72l14.3, hyal6, hyal4, hyal2a, hyal2b, hyal1, 110168818, 110168822.
Molybdoenzyme molybdenum cofactor <=> Thio-molybdenum cofactor. Molybdoenzyme molybdenum cofactor + L-Cysteine + Reduced acceptor + H+ <=> Thio-molybdenum cofactor + L-Alanine + H2O + Acceptor (R11583, EC 2.8.1.9). Catalysed by molybdenum cofactor sulfurtransferase: mocos (110173521).
Dopamine <=> 3,4-Dihydroxyphenylacetaldehyde. Dopamine + H2O + Oxygen <=> 3,4-Dihydroxyphenylacetaldehyde + Ammonia + Hydrogen peroxide (R04300, EC 1.4.3.21, 1.4.3.4). Catalysed by monoamine oxidase: maoa, si:ch211-127i16.2; primary-amine oxidase: 110164074, 110167812.
Dopamine <=> 3-Methoxytyramine. S-Adenosyl-L-methionine + Dopamine <=> S-Adenosyl-L-homocysteine + 3-Methoxytyramine (R04301, EC 2.1.1.6). Catalysed by catechol O-methyltransferase: 110153693, comtb (110170179), tomt (110174237).
3-Methoxytyramine <=> 3-Methoxy-4-hydroxyphenylacetaldehyde. 3-Methoxytyramine + H2O + Oxygen <=> 3-Methoxy-4-hydroxyphenylacetaldehyde + Hydrogen peroxide + Ammonia (R04890, EC 1.4.3.4). Catalysed by monoamine oxidase: maoa, si:ch211-127i16.2.
3-Methoxy-4-hydroxyphenylacetaldehyde <=> Homovanillate. 3-Methoxy-4-hydroxyphenylacetaldehyde + NAD+ + H2O <=> Homovanillate + NADH + H+ (R04888, EC 1.2.1.5). Catalysed by aldehyde dehydrogenase (NAD(P)+): aldh3b1.
Homovanillate <=> 3,4-Dihydroxyphenylacetate. S-Adenosyl-L-methionine + 3,4-Dihydroxyphenylacetate <=> S-Adenosyl-L-homocysteine + Homovanillate (R03304, EC 2.1.1.6). Catalysed by catechol O-methyltransferase: 110153693, comtb, tomt.
3-Methoxy-4-hydroxyphenylacetaldehyde <=> Homovanillate. 3-Methoxy-4-hydroxyphenylacetaldehyde + NADP+ + H2O <=> Homovanillate + NADPH + H+ (R04889, EC 1.2.1.5). Catalysed by aldehyde dehydrogenase (NAD(P)+): aldh3b1.
gamma-L-Glutamyl-L-cysteine <=> 5-Oxoproline + L-Cysteine (R02743, EC 4.3.2.9). Catalysed by gamma-glutamylcyclotransferase: ggcta (110167470), 110173791.
5-Oxoproline <=> L-Glutamate. ATP + 5-Oxoproline + 2 H2O <=> ADP + Orthophosphate + L-Glutamate (R00251, EC 3.5.2.9). Catalysed by 5-oxoprolinase (ATP-hydrolysing): oplah (110160972).
Propanoate <=> Propanoyl-CoA. ATP + Propanoate + CoA <=> AMP + Diphosphate + Propanoyl-CoA (R00925, EC 6.2.1.1, 6.2.1.17). Catalysed by acetyl-CoA synthetase: acss1, acss2, acss2l; propionyl-CoA synthetase: acss3 (110161484).
D-Tagatose 6-phosphate <=> D-Tagatose 1,6-bisphosphate. D-Tagatose 6-phosphate + ATP <=> D-Tagatose 1,6-bisphosphate + ADP (R03236, EC 2.7.1.11). Catalysed by 6-phosphofructokinase 1: 110155742, pfkpa, pfkmb, pfkm, pfkla.
D-Tagatose 6-phosphate <=> D-Tagatose 1,6-bisphosphate. CTP + D-Tagatose 6-phosphate <=> CDP + D-Tagatose 1,6-bisphosphate (R03237, EC 2.7.1.11). Catalysed by 6-phosphofructokinase 1: 110155742, pfkpa, pfkmb, pfkm, pfkla.
D-Tagatose 6-phosphate <=> D-Tagatose 1,6-bisphosphate. UTP + D-Tagatose 6-phosphate <=> UDP + D-Tagatose 1,6-bisphosphate (R03238, EC 2.7.1.11). Catalysed by 6-phosphofructokinase 1: 110155742, pfkpa, pfkmb, pfkm, pfkla.
D-Tagatose 6-phosphate <=> D-Tagatose 1,6-bisphosphate. ITP + D-Tagatose 6-phosphate <=> IDP + D-Tagatose 1,6-bisphosphate (R03239, EC 2.7.1.11). Catalysed by 6-phosphofructokinase 1: 110155742, pfkpa, pfkmb, pfkm, pfkla.
D-myo-Inositol 1,4,5-trisphosphate <=> 1D-myo-Inositol 1,4-bisphosphate. D-myo-Inositol 1,4,5-trisphosphate + H2O <=> 1D-myo-Inositol 1,4-bisphosphate + Orthophosphate (R03394, EC 3.1.3.56). Catalysed by inositol polyphosphate 5-phosphatase INPP5A: inpp5a, inpp5l; inositol polyphosphate 5-phosphatase INPP5J/K: inpp5kb, inpp5ka, inpp5ja, inpp5jb.
1D-myo-Inositol 1,4-bisphosphate <=> myo-Inositol 4-phosphate. 1D-myo-Inositol 1,4-bisphosphate + H2O <=> myo-Inositol 4-phosphate + Orthophosphate (R03393, EC 3.1.3.57). Catalysed by inositol polyphosphate 1-phosphatase: inpp1.
myo-Inositol 4-phosphate <=> myo-Inositol. myo-Inositol 4-phosphate + H2O <=> myo-Inositol + Orthophosphate (R01186, EC 3.1.3.25). Catalysed by myo-inositol-1(or 4)-monophosphatase: 110165560, 110165568, 110175051.
D-myo-Inositol 1,4,5-trisphosphate <=> 1D-myo-Inositol 1,3,4,5-tetrakisphosphate. 1D-myo-Inositol 1,3,4,5-tetrakisphosphate + H2O <=> D-myo-Inositol 1,4,5-trisphosphate + Orthophosphate (R03434, EC 3.1.3.62). Catalysed by multiple inositol-polyphosphate phosphatase / 2,3-bisphosphoglycerate 3-phosphatase: 110157067, 110157245, minpp1b.
1D-myo-Inositol 1,3,4,5-tetrakisphosphate <=> 1D-myo-Inositol 1,3,4-trisphosphate. ATP + 1D-myo-Inositol 1,3,4-trisphosphate <=> ADP + 1D-myo-Inositol 1,3,4,5-tetrakisphosphate (R03428, EC 2.7.1.159). Catalysed by inositol-1,3,4-trisphosphate 5/6-kinase / inositol-tetrakisphosphate 1-kinase: 110153603, itpk1b.
D-myo-Inositol 1,4,5-trisphosphate <=> 1D-myo-Inositol 1,4,5,6-tetrakisphosphate. ATP + D-myo-Inositol 1,4,5-trisphosphate <=> ADP + 1D-myo-Inositol 1,4,5,6-tetrakisphosphate (R05800, EC 2.7.1.151). Catalysed by inositol-polyphosphate multikinase: ipmkb.
1D-myo-Inositol 1,4,5,6-tetrakisphosphate <=> 1D-myo-Inositol 1,3,4,5,6-pentakisphosphate. ATP + 1D-myo-Inositol 1,4,5,6-tetrakisphosphate <=> ADP + 1D-myo-Inositol 1,3,4,5,6-pentakisphosphate (R05801, EC 2.7.1.151). Catalysed by inositol-polyphosphate multikinase: ipmkb.
Putrescine <=> 4-Aminobutyraldehyde. Putrescine + Oxygen + H2O <=> 4-Aminobutyraldehyde + Ammonia + Hydrogen peroxide (R01151, EC 1.4.3.22). Catalysed by diamine oxidase: aoc1.
4-Aminobutyraldehyde <=> 4-Aminobutanoate. 4-Aminobutyraldehyde + NADP+ + H2O <=> 4-Aminobutanoate + NADPH + H+ (R01986, EC 1.2.1.3). Catalysed by aldehyde dehydrogenase (NAD+): aldh3a2b, aldh2, 110171358, aldh16a1; aldehyde dehydrogenase family 9 member A1: aldh9a1a.1, aldh9a1b; aldehyde dehydrogenase family 7 member A1: aldh7a1.
4-Aminobutyraldehyde <=> 4-Aminobutanoate. 4-Aminobutyraldehyde + NAD+ + H2O <=> 4-Aminobutanoate + NADH + H+ (R02549, EC 1.2.1.3). Catalysed by aldehyde dehydrogenase (NAD+): aldh3a2b, aldh2, 110171358, aldh16a1; aldehyde dehydrogenase family 9 member A1: aldh9a1a.1, aldh9a1b; aldehyde dehydrogenase family 7 member A1: aldh7a1.
N-Methylputrescine <=> 1-Methylpyrrolinium. N-Methylputrescine + Oxygen + H+ <=> 1-Methylpyrrolinium + Hydrogen peroxide + Ammonia (R04027, EC 1.4.3.21). Catalysed by primary-amine oxidase: 110164074, 110167812.
Putrescine <=> N-Acetylputrescine. Acetyl-CoA + Putrescine <=> CoA + N-Acetylputrescine (R01154, EC 2.3.1.57). Catalysed by diamine N-acetyltransferase: 110158610, sat2b (110158637), 110166928, sat2a.1 (110171954).
Spermidine <=> Spermine. S-Adenosylmethioninamine + Spermidine <=> 5'-Methylthioadenosine + Spermine (R02869, EC 2.5.1.22). Catalysed by spermine synthase: sms (110158443).
5-Hydroxy-L-tryptophan <=> 5-Hydroxy-N-formylkynurenine. 5-Hydroxy-L-tryptophan + Oxygen <=> 5-Hydroxy-N-formylkynurenine (R02702, EC 1.13.11.52). Catalysed by indoleamine 2,3-dioxygenase: ido1.
5-Hydroxy-N-formylkynurenine <=> 5-Hydroxykynurenine. 5-Hydroxy-N-formylkynurenine + H2O <=> 5-Hydroxykynurenine + Formate (R04911, EC 3.5.1.9). Catalysed by arylformamidase: afmid.
L-Noradrenaline <=> 3,4-Dihydroxymandelaldehyde. L-Noradrenaline + H2O + Oxygen <=> 3,4-Dihydroxymandelaldehyde + Ammonia + Hydrogen peroxide (R02532, EC 1.4.3.4). Catalysed by monoamine oxidase: maoa, si:ch211-127i16.2.
3,4-Dihydroxymandelaldehyde <=> L-Adrenaline. L-Adrenaline + H2O + Oxygen <=> 3,4-Dihydroxymandelaldehyde + Methylamine + Hydrogen peroxide (R02919, EC 1.4.3.4). Catalysed by monoamine oxidase: maoa, si:ch211-127i16.2.
L-Adrenaline <=> L-Metanephrine. S-Adenosyl-L-methionine + L-Adrenaline <=> S-Adenosyl-L-homocysteine + L-Metanephrine (R02920, EC 2.1.1.6). Catalysed by catechol O-methyltransferase: 110153693, comtb, tomt.
L-Metanephrine <=> 3-Methoxy-4-hydroxyphenylglycolaldehyde. L-Metanephrine + H2O + Oxygen <=> 3-Methoxy-4-hydroxyphenylglycolaldehyde + Hydrogen peroxide + Methylamine (R04894, EC 1.4.3.4). Catalysed by monoamine oxidase: maoa, si:ch211-127i16.2.
3-Methoxy-4-hydroxyphenylglycolaldehyde <=> 3-Methoxy-4-hydroxymandelate. 3-Methoxy-4-hydroxyphenylglycolaldehyde + NAD+ + H2O <=> 3-Methoxy-4-hydroxymandelate + NADH + H+ (R04891, EC 1.2.1.5). Catalysed by aldehyde dehydrogenase (NAD(P)+): aldh3b1.
3-Methoxy-4-hydroxyphenylglycolaldehyde <=> 3-Methoxy-4-hydroxymandelate. 3-Methoxy-4-hydroxyphenylglycolaldehyde + NADP+ + H2O <=> 3-Methoxy-4-hydroxymandelate + NADPH + H+ (R04892, EC 1.2.1.5). Catalysed by aldehyde dehydrogenase (NAD(P)+): aldh3b1.
3,4-Dihydroxymandelaldehyde <=> 3,4-Dihydroxyphenylethyleneglycol. 3,4-Dihydroxyphenylethyleneglycol + NAD+ <=> 3,4-Dihydroxymandelaldehyde + NADH + H+ (R04880, EC 1.1.1.1). Catalysed by S-(hydroxymethyl)glutathione dehydrogenase / alcohol dehydrogenase: adh5, 110153674, 110155256, 110155283, 110155303, 110162195.
3,4-Dihydroxyphenylethyleneglycol <=> 3-Methoxy-4-hydroxyphenylethyleneglycol. S-Adenosyl-L-methionine + 3,4-Dihydroxyphenylethyleneglycol <=> S-Adenosyl-L-homocysteine + 3-Methoxy-4-hydroxyphenylethyleneglycol (R04881, EC 2.1.1.6). Catalysed by catechol O-methyltransferase: 110153693, comtb, tomt.
3,4-Dihydroxymandelaldehyde <=> 3,4-Dihydroxymandelate. 3,4-Dihydroxymandelaldehyde + NAD+ + H2O <=> 3,4-Dihydroxymandelate + NADH + H+ (R04882, EC 1.2.1.5). Catalysed by aldehyde dehydrogenase (NAD(P)+): aldh3b1.
3,4-Dihydroxymandelate <=> 3-Methoxy-4-hydroxymandelate. S-Adenosyl-L-methionine + 3,4-Dihydroxymandelate <=> S-Adenosyl-L-homocysteine + 3-Methoxy-4-hydroxymandelate (R04887, EC 2.1.1.6). Catalysed by catechol O-methyltransferase: 110153693, comtb, tomt.
3,4-Dihydroxymandelaldehyde <=> 3,4-Dihydroxymandelate. 3,4-Dihydroxymandelaldehyde + NADP+ + H2O <=> 3,4-Dihydroxymandelate + NADPH + H+ (R04883, EC 1.2.1.5). Catalysed by aldehyde dehydrogenase (NAD(P)+): aldh3b1.
L-Noradrenaline <=> L-Normetanephrine. S-Adenosyl-L-methionine + L-Noradrenaline <=> S-Adenosyl-L-homocysteine + L-Normetanephrine (R02534, EC 2.1.1.6). Catalysed by catechol O-methyltransferase: 110153693, comtb, tomt.
L-Normetanephrine <=> 3-Methoxy-4-hydroxyphenylglycolaldehyde. L-Normetanephrine + H2O + Oxygen <=> 3-Methoxy-4-hydroxyphenylglycolaldehyde + Ammonia + Hydrogen peroxide (R04893, EC 1.4.3.4). Catalysed by monoamine oxidase: maoa, si:ch211-127i16.2.
L-Glutamate 5-semialdehyde <=> L-Glutamate. L-Glutamate 5-semialdehyde + NAD+ + H2O <=> L-Glutamate + NADH + H+ (R00245, EC 1.2.1.88). Catalysed by 1-pyrroline-5-carboxylate dehydrogenase: aldh4a1.
3'-Phosphoadenylyl sulfate <=> Adenylyl sulfate. 3'-Phosphoadenylyl sulfate + H2O <=> Adenylyl sulfate + Orthophosphate (R00508, EC 3.1.3.7). Catalysed by 3'(2'), 5'-bisphosphate nucleotidase: bpnt1 (110153897); Golgi-resident PAP phosphatase: bpnt2 (110170409).
D-Galactose <=> Galactitol. D-Galactose + NADH + H+ <=> Galactitol + NAD+ (R01093, EC 1.1.1.21). Catalysed by aldehyde reductase: 110155854.
D-Galactose <=> Galactitol. D-Galactose + NADPH + H+ <=> Galactitol + NADP+ (R01095, EC 1.1.1.21). Catalysed by aldehyde reductase: 110155854.
UDP-alpha-D-galactose <=> Lactose. UDP-alpha-D-galactose + D-Glucose <=> UDP + Lactose (R00503, EC 2.4.1.22). Catalysed by beta-1,4-galactosyltransferase 1: 110161009, b4galt1l; beta-1,4-galactosyltransferase 2: b4galt2.
Lactose <=> alpha-D-Glucose + D-Galactose. Lactose + H2O <=> alpha-D-Glucose + D-Galactose (R01678, EC 3.2.1.23). Catalysed by beta-galactosidase: glb1.
Raffinose <=> Sucrose. Raffinose + H2O <=> D-Galactose + Sucrose (R01103, EC 3.2.1.22). Catalysed by alpha-galactosidase: gla (110158921), 110159052.
Melibiose <=> D-Glucose. Melibiose + H2O <=> D-Galactose + D-Glucose (R01101, EC 3.2.1.22). Catalysed by alpha-galactosidase: gla, 110159052.
D-Gal alpha 1->6D-Gal alpha 1->6D-Glucose <=> D-Galactose. D-Gal alpha 1->6D-Gal alpha 1->6D-Glucose + H2O <=> D-Galactose + Melibiose (R05549, EC 3.2.1.22). Catalysed by alpha-galactosidase: gla, 110159052.
Raffinose <=> Stachyose. Stachyose + H2O <=> Raffinose + D-Galactose (R03634, EC 3.2.1.22). Catalysed by alpha-galactosidase: gla, 110159052.
1-Alkyl-2-acylglycerol <=> 1-Alkyl-2-acylglycerophosphoethanolamine. CDP-ethanolamine + 1-Alkyl-2-acylglycerol <=> CMP + 1-Alkyl-2-acylglycerophosphoethanolamine (R06364, EC 2.7.8.1). Catalysed by ethanolaminephosphotransferase: selenoi; choline/ethanolamine phosphotransferase: cept1b.
sn-Glycerol 3-phosphate <=> Glycerone phosphate. sn-Glycerol 3-phosphate + NAD+ <=> Glycerone phosphate + NADH + H+ (R00842, EC 1.1.1.8). Catalysed by glycerol-3-phosphate dehydrogenase (NAD+): 110153241, gpd1 (110155836), 110164767, gpd1l (110168216).
sn-Glycerol 3-phosphate <=> Glycerol. ATP + Glycerol <=> ADP + sn-Glycerol 3-phosphate (R00847, EC 2.7.1.30). Catalysed by glycerol kinase: 110159956, gk (110170873).
sn-Glycerol 3-phosphate <=> Glycerone phosphate. sn-Glycerol 3-phosphate + FAD <=> Glycerone phosphate + FADH2 (R00848, EC 1.1.5.3). Catalysed by glycerol-3-phosphate dehydrogenase: gpd2 (110162205).
Acylglycerone phosphate <=> O-Alkylglycerone phosphate. Acylglycerone phosphate + Long-chain alcohol <=> O-Alkylglycerone phosphate + Long-chain acid anion (R04311, EC 2.5.1.26). Catalysed by alkyldihydroxyacetonephosphate synthase: agps (110166627).
1-Alkyl-2-acetyl-sn-glycerol <=> 2-Acetyl-1-alkyl-sn-glycero-3-phosphocholine. CDP-choline + 1-Alkyl-2-acetyl-sn-glycerol <=> CMP + 2-Acetyl-1-alkyl-sn-glycero-3-phosphocholine (R04321, EC 2.7.8.2). Catalysed by diacylglycerol cholinephosphotransferase: chpt1; choline/ethanolamine phosphotransferase: cept1b.
2-Acetyl-1-alkyl-sn-glycero-3-phosphocholine <=> 1-Organyl-2-lyso-sn-glycero-3-phosphocholine. Acetyl-CoA + 1-Organyl-2-lyso-sn-glycero-3-phosphocholine <=> CoA + 2-Acetyl-1-alkyl-sn-glycero-3-phosphocholine (R03437, EC 2.3.1.67). Catalysed by lysophosphatidylcholine acyltransferase / lyso-PAF acetyltransferase: lpcat1 (110167472), 110171644, lpcat2 (110175236); lysophospholipid acyltransferase: lpcat4 (110158302).
1-Organyl-2-lyso-sn-glycero-3-phosphocholine <=> 1-Radyl-2-acyl-sn-glycero-3-phosphocholine. Acyl-CoA + 1-Organyl-2-lyso-sn-glycero-3-phosphocholine <=> CoA + 1-Radyl-2-acyl-sn-glycero-3-phosphocholine (R03438, EC 2.3.1.23). Catalysed by lysophosphatidylcholine acyltransferase / lyso-PAF acetyltransferase: lpcat1, 110171644, lpcat2.
1-Organyl-2-lyso-sn-glycero-3-phosphocholine <=> 1-Radyl-2-acyl-sn-glycero-3-phosphocholine. 1-Radyl-2-acyl-sn-glycero-3-phosphocholine + H2O <=> 1-Organyl-2-lyso-sn-glycero-3-phosphocholine + Carboxylate (R07387, EC 3.1.1.4). Catalysed by secretory phospholipase A2: pla2g12b, pla2g3, pla2g1b, 110163309, pla2g12a, 110166388, pla2g10, 110173867; phospholipase B1, membrane-associated: plb1, 110156767; cytosolic phospholipase A2: 110162475, pla2g4ab, 110169133; calcium-independent phospholipase A2: pla2g6; HRAS-like suppressor 3: 110155599, 110158934, plaat1l.
2-Acetyl-1-alkyl-sn-glycero-3-phosphocholine <=> 1-Organyl-2-lyso-sn-glycero-3-phosphocholine. 2-Acetyl-1-alkyl-sn-glycero-3-phosphocholine + H2O <=> 1-Organyl-2-lyso-sn-glycero-3-phosphocholine + Acetate (R04452, EC 3.1.1.47). Catalysed by platelet-activating factor acetylhydrolase: pla2g7 (110175160); platelet-activating factor acetylhydrolase IB subunit alpha: pafah1b1a (110154111), pafah1b1b (110155875); platelet-activating factor acetylhydrolase IB subunit beta/gamma: pafah1b2 (110168134), pafah1b3 (110174289).
1,2-Diacyl-sn-glycerol <=> Phosphatidate. ATP + 1,2-Diacyl-sn-glycerol <=> ADP + Phosphatidate (R02240, EC 2.7.1.107). Catalysed by diacylglycerol kinase (ATP): si:dkey-172j4.3 (110153833), dgkb (110159163), dgki (110161489), dgkaa (110164516), dgkq (110165499), 110169325, dgkg (110170583), dgkh (110170599), dgkab (110171293), 110172162, dgke (110173851), 110175582.
N-Acetyl-D-glucosamine 6-phosphate <=> D-Glucosamine 6-phosphate. N-Acetyl-D-glucosamine 6-phosphate + H2O <=> D-Glucosamine 6-phosphate + Acetate (R02059, EC 3.5.1.25). Catalysed by N-acetylglucosamine-6-phosphate deacetylase: amdhd2 (110164429).
cis-4-Hydroxy-D-proline <=> 1-Pyrroline-4-hydroxy-2-carboxylate. cis-4-Hydroxy-D-proline + Oxygen <=> 1-Pyrroline-4-hydroxy-2-carboxylate + Hydrogen peroxide (R04221, EC 1.4.3.3). Catalysed by D-amino-acid oxidase: dao.
3-(Methylthio)propanoate <=> 1,2-Dihydroxy-5-(methylthio)pent-1-en-3-one. 1,2-Dihydroxy-5-(methylthio)pent-1-en-3-one + Oxygen <=> 3-(Methylthio)propanoate + Formate + CO (R07363, EC 1.13.11.53). Catalysed by 1,2-dihydroxy-3-keto-5-methylthiopentene dioxygenase: 110155344, adi1.
Phytic acid <=> 1-Diphosinositol pentakisphosphate. ATP + Phytic acid <=> ADP + 1-Diphosinositol pentakisphosphate (R05799, EC 2.7.4.24). Catalysed by inositol-hexakisphosphate/diphosphoinositol-pentakisphosphate 1-kinase: ppip5k1b (110169151), ppip5k1a (110171051).

The pathway described above: Metabolic pathways - Boleophthalmus pectinirostris (great blue-spotted mudskipper)
KEGG pathway bpec01100
